output_orthofinder_from_UTI89 (PaulineGHG/aucomana): glyoxylate cycle
Organism: an organism or community that the file does not name
6 reactions and 13 genes.

1. aconitate hydratase 2 (ACONITATEDEHYDR-RXN)
   citrate <=> cis-aconitate + H2O  (cytosol)
   Genes: (LF82_2626) or (LF82_0019) or (LF82_0018)

2. cis-aconitate hydratase (ACONITATEHYDR-RXN)
   cis-aconitate + H2O <=> D-threo-isocitrate  (cytosol)
   Genes: (LF82_2626) or (LF82_0019) or (LF82_0018)

3. isocitrate lyase (ISOCIT-CLEAV-RXN)
   D-threo-isocitrate <=> succinate + glyoxylate  (cytosol)
   Genes: LF82_0012

4. malate synthase G (MALSYN-RXN)
   glyoxylate + acetyl-CoA + H2O => H+ + (S)-malate + CoA  (cytosol)
   Genes: (LF82_0829) or (LF82_0013)

5. malate dehydrogenase (MALATE-DEH-RXN)
   (S)-malate + NAD+ <=> oxaloacetate + NADH + H+  (cytosol)
   Genes: (LF82_1386) or (LF82_2638) or (LF82_3339) or (LF82_1254) or (LF82_1284)

6. putative citrate synthase (CITSYN-RXN)
   acetyl-CoA + H2O + oxaloacetate => citrate + CoA + H+  (cytosol)
   Genes: (LF82_0875) or (LF82_1740)